One subsystem of EMBL GEMs Streptomyces rubidus CGMCC 4 2026, a genome-scale metabolic model of Streptomyces rubidus CGMCC 4 2026: 4 reactions and 9 genes.
The model file names no subsystems; reactions are grouped by the subsystem or pathway that their identifiers have in BiGG, VMH, KEGG or MetaCyc, so a group may be only a fragment of its pathway.

1. Glutamine synthetase, EC 6.3.1.2
   ATP + L-Glutamate + Ammonium => ADP + L-Glutamine + H+ + Phosphate  (cytosol)
   Genes: WP_069462423.1 or (WP_069463571.1 and WP_069465105.1 and WP_069465990.1 and WP_069466746.1)

2. Glutamate synthase (NADPH), EC 1.4.1.13
   2-Oxoglutarate + L-Glutamine + H+ + Nicotinamide adenine dinucleotide phosphate - reduced => 2 L-Glutamate + Nicotinamide adenine dinucleotide phosphate  (cytosol)
   Genes: WP_069463585.1 and WP_069463586.1

3. Glutamate Decarboxylase, EC 4.1.1.15
   L-Glutamate + H+ => 4-Aminobutanoate + CO2  (cytosol)
   Genes: WP_069462430.1

4. Glutamate dehydrogenase  NAD, EC 1.4.1.4
   L-Glutamate + H2O + Nicotinamide adenine dinucleotide => 2-Oxoglutarate + H+ + Nicotinamide adenine dinucleotide - reduced + Ammonium  (cytosol)
   Genes: WP_069465451.1

Subsystem: Glutamate metabolism